Transport in Lacticaseibacillus paracasei subsp. paracasei ATCC 25302 = DSM 5622 = JCM 8130
Subsystem of Lactobacillus paracasei subsp. paracasei DSM 5622 (Tjmoutinho/Lactobacillus), a genome-scale metabolic model of Lacticaseibacillus paracasei subsp. paracasei ATCC 25302 = DSM 5622 = JCM 8130. It holds 112 reactions and 114 genes.
The model file names no subsystems; reactions are grouped by the subsystem or pathway that their identifiers have in BiGG, VMH, KEGG or MetaCyc, so a group may be only a fragment of its pathway.

reaction | equation | compartment | EC | gene rule | PMID
rxn10118_c: hydrogenase (ubiquinone-8: 2 protons) | 2 H+ [cytosol] + H2 [cytosol] + Ubiquinone-8 [cytosol] => 2 H+ [extracellular] + Ubiquinol-8 [cytosol] | several | 1.18.99.1 | 1423829_._3_._peg_._1293 or 1423829_._3_._peg_._2999 or 1423829_._3_._peg_._3000 | -
rxn05614_c: L-methionine R-oxide transport via ABC system | H2O [cytosol] + ATP [cytosol] + L-methionine R-oxide [extracellular] => ADP [cytosol] + Phosphate [cytosol] + H+ [cytosol] + L-methionine R-oxide [cytosol] | several | - | (1423829_._3_._peg_._420 or 1423829_._3_._peg_._889 or 1423829_._3_._peg_._890) and 1423829_._3_._peg_._887 | -
rxn10344_c: Lead (Pb+2) ABC transporter | H2O [cytosol] + ATP [cytosol] + Pb [cytosol] => ADP [cytosol] + Phosphate [cytosol] + H+ [cytosol] + Pb [extracellular] | several | - | 1423829_._3_._peg_._1251 or 1423829_._3_._peg_._2699 or 1423829_._3_._peg_._83 | -
rxn05582_c: glycine transport in/out via proton symport | Glycine [extracellular] + H+ [extracellular] <=> Glycine [cytosol] + H+ [cytosol] | several | 2.A.3.1.- | 1423829_._3_._peg_._1363 | -
rxn05542_c: oligopeptide-transporting ATPase | H2O [cytosol] + ATP [cytosol] + L-alanylglycine [extracellular] => ADP [cytosol] + Phosphate [cytosol] + H+ [cytosol] + L-alanylglycine [cytosol] | several | 3.6.3.23, 3.A.1.5.- | (1423829_._3_._peg_._1450 or 1423829_._3_._peg_._217 or 1423829_._3_._peg_._2361) or (1423829_._3_._peg_._1446 or 1423829_._3_._peg_._1447 or 1423829_._3_._peg_._219 or 1423829_._3_._peg_._2359) or (1423829_._3_._peg_._1449 or 1423829_._3_._peg_._216 or 1423829_._3_._peg_._2360) or (1423829_._3_._peg_._220 or 1423829_._3_._peg_._221 or 1423829_._3_._peg_._2353 or 1423829_._3_._peg_._2357 or 1423829_._3_._peg_._2980 or 1423829_._3_._peg_._684 or 1423829_._3_._peg_._860) | -
rxn05545_c: Dipeptide transport via ABC system (ala-thr) | H2O [cytosol] + ATP [cytosol] + ala-L-Thr-L [extracellular] => ADP [cytosol] + Phosphate [cytosol] + H+ [cytosol] + ala-L-Thr-L [cytosol] | several | 3.A.1.5.- | (1423829_._3_._peg_._1450 or 1423829_._3_._peg_._217 or 1423829_._3_._peg_._2361) or (1423829_._3_._peg_._1446 or 1423829_._3_._peg_._1447 or 1423829_._3_._peg_._219 or 1423829_._3_._peg_._2359) or (1423829_._3_._peg_._1449 or 1423829_._3_._peg_._216 or 1423829_._3_._peg_._2360) or (1423829_._3_._peg_._220 or 1423829_._3_._peg_._221 or 1423829_._3_._peg_._2353 or 1423829_._3_._peg_._2357 or 1423829_._3_._peg_._2980 or 1423829_._3_._peg_._684 or 1423829_._3_._peg_._860) | -
rxn05541_c: Dipeptide transport via ABC system (ala-glu) | H2O [cytosol] + ATP [cytosol] + ala-L-glu-L [extracellular] => ADP [cytosol] + Phosphate [cytosol] + H+ [cytosol] + ala-L-glu-L [cytosol] | several | 3.A.1.5.- | (1423829_._3_._peg_._1450 or 1423829_._3_._peg_._217 or 1423829_._3_._peg_._2361) or (1423829_._3_._peg_._1446 or 1423829_._3_._peg_._1447 or 1423829_._3_._peg_._219 or 1423829_._3_._peg_._2359) or (1423829_._3_._peg_._1449 or 1423829_._3_._peg_._216 or 1423829_._3_._peg_._2360) or (1423829_._3_._peg_._220 or 1423829_._3_._peg_._221 or 1423829_._3_._peg_._2353 or 1423829_._3_._peg_._2357 or 1423829_._3_._peg_._2980 or 1423829_._3_._peg_._684 or 1423829_._3_._peg_._860) | -
rxn05647_c: salicin transport via PEP:Pyr PTS | Phosphoenolpyruvate [cytosol] + Salicin [extracellular] <=> Pyruvate [cytosol] + Salicin-6P [cytosol] | several | - | (1423829_._3_._peg_._1280 or 1423829_._3_._peg_._301) and (1423829_._3_._peg_._1280 or 1423829_._3_._peg_._301) and (1423829_._3_._peg_._1280 or 1423829_._3_._peg_._301) and 1423829_._3_._peg_._68 | -
rxn05569_c: D-glucosamine transport via PEP:Pyr PTS | Phosphoenolpyruvate [cytosol] + GLUM [extracellular] <=> Pyruvate [cytosol] + D-Glucosamine phosphate [cytosol] | several | - | 1423829_._3_._peg_._68 | -
rxn05560_c: D-fructose transport via PEP:Pyr PTS | Phosphoenolpyruvate [cytosol] + D-Fructose [extracellular] <=> Pyruvate [cytosol] + D-fructose-1-phosphate [cytosol] | several | - | 1423829_._3_._peg_._1901 and 1423829_._3_._peg_._1901 and 1423829_._3_._peg_._1901 and 1423829_._3_._peg_._68 | -
rxn05617_c: mannitol transport via PEP:Pyr PTS | Phosphoenolpyruvate [cytosol] + D-Mannitol [extracellular] <=> Pyruvate [cytosol] + D-mannitol-1-phosphate [cytosol] | several | - | (1423829_._3_._peg_._2029 or 1423829_._3_._peg_._2406) and (1423829_._3_._peg_._2029 or 1423829_._3_._peg_._2406) and 1423829_._3_._peg_._2031 and 1423829_._3_._peg_._68 | -
rxn05607_c: maltose transport via PEP:Pyr PTS | Phosphoenolpyruvate [cytosol] + Maltose [extracellular] <=> Pyruvate [cytosol] + maltose-6-phosphate [cytosol] | several | - | 1423829_._3_._peg_._1669 and 1423829_._3_._peg_._1669 and 1423829_._3_._peg_._68 | -
rxn05655_c: sucrose transport via PEP:Pyr PTS | Phosphoenolpyruvate [cytosol] + Sucrose [extracellular] <=> Pyruvate [cytosol] + 6-Phosphosucrose [cytosol] | several | - | 1423829_._3_._peg_._1303 and 1423829_._3_._peg_._1303 and 1423829_._3_._peg_._68 | -
rxn05567_c: Galactitol transport via PEP:Pyr PTS | Phosphoenolpyruvate [cytosol] + Dulcose [extracellular] <=> Pyruvate [cytosol] + Galactitol 1-phosphate [cytosol] | several | - | 1423829_._3_._peg_._1117 and 1423829_._3_._peg_._1118 and 1423829_._3_._peg_._2337 and 1423829_._3_._peg_._68 | -
rxn05485_c: N-Acetyl-D-glucosamine transport via PEP:Pyr PTS | Phosphoenolpyruvate [cytosol] + N-Acetyl-D-glucosamine [extracellular] <=> Pyruvate [cytosol] + N-Acetyl-D-glucosamine 6-phosphate [cytosol] | several | - | 1423829_._3_._peg_._68 | -
rxn05501_c: arbutin transport via PEP:Pyr PTS | Phosphoenolpyruvate [cytosol] + Ursin [extracellular] <=> Pyruvate [cytosol] + Arbutin-6P [cytosol] | several | - | (1423829_._3_._peg_._1280 or 1423829_._3_._peg_._301) and (1423829_._3_._peg_._1280 or 1423829_._3_._peg_._301) and (1423829_._3_._peg_._1280 or 1423829_._3_._peg_._301) and 1423829_._3_._peg_._68 | -
rxn10865_c: Lactose transport via PEP:Pyr PTS | Phosphoenolpyruvate [cytosol] + LACT [extracellular] <=> Pyruvate [cytosol] + Lactose-6-phosphate [cytosol] | several | - | 1423829_._3_._peg_._611 or 1423829_._3_._peg_._609 or 1423829_._3_._peg_._611 | -
rxn10184_c: D-sorbitol transport via PEP:Pyr PTS | Phosphoenolpyruvate [cytosol] + Sorbitol [extracellular] <=> Pyruvate [cytosol] + Sorbitol 6-phosphate [cytosol] | several | - | 1423829_._3_._peg_._2074 and 1423829_._3_._peg_._2076 and 1423829_._3_._peg_._68 | -
rxn05610_c: D-mannose transport via PEP:Pyr PTS | Phosphoenolpyruvate [cytosol] + D-Mannose [extracellular] <=> Pyruvate [cytosol] + D-mannose-6-phosphate [cytosol] | several | - | 1423829_._3_._peg_._2949 or ((1423829_._3_._peg_._2947 or 1423829_._3_._peg_._414) and 1423829_._3_._peg_._2947 and 1423829_._3_._peg_._2948 and 1423829_._3_._peg_._68) | -
rxn05226_c: D-glucose transport via PEP:Pyr PTS | D-Glucose [extracellular] + Phosphoenolpyruvate [cytosol] <=> Pyruvate [cytosol] + D-glucose-6-phosphate [cytosol] | several | - | (1423829_._3_._peg_._2896 and 1423829_._3_._peg_._2896 and 1423829_._3_._peg_._2898) or (1423829_._3_._peg_._2896 and 1423829_._3_._peg_._2896 and 1423829_._3_._peg_._2898 and 1423829_._3_._peg_._68) or (1423829_._3_._peg_._1669 and 1423829_._3_._peg_._1669) | -
rxn02005_c: trehalose transport via PEP:Pyr PTS | Phosphoenolpyruvate [cytosol] + TRHL [extracellular] <=> Pyruvate [cytosol] + Trehalose 6-phosphate [cytosol] | several | - | 1423829_._3_._peg_._68 and 1423829_._3_._peg_._901 and 1423829_._3_._peg_._901 | -
rxn05518_c: cellobiose transport via PEP:Pyr PTS | Phosphoenolpyruvate [cytosol] + CELB [extracellular] <=> Pyruvate [cytosol] + cellobiose 6-phoshate [cytosol] | several | - | ((1423829_._3_._peg_._1121 or 1423829_._3_._peg_._1326 or 1423829_._3_._peg_._2958 or 1423829_._3_._peg_._455 or 1423829_._3_._peg_._46) and (1423829_._3_._peg_._1322 or 1423829_._3_._peg_._2341 or 1423829_._3_._peg_._2961 or 1423829_._3_._peg_._456 or 1423829_._3_._peg_._48)) or (1423829_._3_._peg_._1122 or 1423829_._3_._peg_._1785 or 1423829_._3_._peg_._2959 or 1423829_._3_._peg_._45 or 1423829_._3_._peg_._458) | -
rxn05516_c: Cadmium-translocating P-type ATPase | H2O [cytosol] + ATP [cytosol] + Cd2+ [cytosol] => ADP [cytosol] + Phosphate [cytosol] + H+ [cytosol] + Cd2+ [extracellular] | several | 3.6.3.3, 3.6.3.46, 3.A.3.-.- | 1423829_._3_._peg_._1251 or 1423829_._3_._peg_._2699 or 1423829_._3_._peg_._83 | -
rxn05158_c: ATP phosphohydrolase (glycerol-3-phosphate-importing) | H2O [cytosol] + ATP [cytosol] + Glycerol-3-phosphate [extracellular] => ADP [cytosol] + Phosphate [cytosol] + H+ [cytosol] + Glycerol-3-phosphate [cytosol] | several | 3.6.3.20, 7.6.2.j | 1423829_._3_._peg_._2158 or 1423829_._3_._peg_._2160 or 1423829_._3_._peg_._2159 | -
rxn05319_c: H2Ot5 | H2O [cytosol] => H2O [extracellular] | several | - | - | -
rxn05539_c: oligopeptide-transporting ATPase | H2O [cytosol] + ATP [cytosol] + Cys-Gly [extracellular] => ADP [cytosol] + Phosphate [cytosol] + H+ [cytosol] + Cys-Gly [cytosol] | several | 3.6.3.23, 3.A.1.5.- | (1423829_._3_._peg_._1450 or 1423829_._3_._peg_._217 or 1423829_._3_._peg_._2361) or (1423829_._3_._peg_._1446 or 1423829_._3_._peg_._1447 or 1423829_._3_._peg_._219 or 1423829_._3_._peg_._2359) or (1423829_._3_._peg_._1449 or 1423829_._3_._peg_._216 or 1423829_._3_._peg_._2360) or (1423829_._3_._peg_._220 or 1423829_._3_._peg_._221 or 1423829_._3_._peg_._2353 or 1423829_._3_._peg_._2357 or 1423829_._3_._peg_._2980 or 1423829_._3_._peg_._684 or 1423829_._3_._peg_._860) | -
rxn05571_c: D-gluconate transport via proton symport, reversible | H+ [extracellular] + GLCN [extracellular] <=> H+ [cytosol] + GLCN [cytosol] | several | - | 1423829_._3_._peg_._627 | -
rxn05466_c: Ammonia transport via diffusion | NH3 [extracellular] <=> NH3 [cytosol] | several | - | 1423829_._3_._peg_._926 | -
rxn05585_c: hexanesulfonate transport via ABC system | H2O [cytosol] + ATP [cytosol] + hexanesulfonate [extracellular] => ADP [cytosol] + Phosphate [cytosol] + H+ [cytosol] + hexanesulfonate [cytosol] | several | - | 1423829_._3_._peg_._2304 | -
rxn05555_c: iron (II) transport via ABC system | H2O [cytosol] + ATP [cytosol] + Fe2+ [extracellular] => ADP [cytosol] + Phosphate [cytosol] + H+ [cytosol] + Fe2+ [cytosol] | several | - | 1423829_._3_._peg_._4 | -
rxn05535_c: oligopeptide-transporting ATPase | H2O [cytosol] + ATP [cytosol] + Gly-Met [extracellular] => ADP [cytosol] + Phosphate [cytosol] + H+ [cytosol] + Gly-Met [cytosol] | several | 3.6.3.23, 3.A.1.5.- | (1423829_._3_._peg_._1450 or 1423829_._3_._peg_._217 or 1423829_._3_._peg_._2361) or (1423829_._3_._peg_._1446 or 1423829_._3_._peg_._1447 or 1423829_._3_._peg_._219 or 1423829_._3_._peg_._2359) or (1423829_._3_._peg_._1449 or 1423829_._3_._peg_._216 or 1423829_._3_._peg_._2360) or (1423829_._3_._peg_._220 or 1423829_._3_._peg_._221 or 1423829_._3_._peg_._2353 or 1423829_._3_._peg_._2357 or 1423829_._3_._peg_._2980 or 1423829_._3_._peg_._684 or 1423829_._3_._peg_._860) | -
rxn05145_c: phosphate-transporting ATPase | H2O [cytosol] + ATP [cytosol] + Phosphate [extracellular] <=> ADP [cytosol] + 2 Phosphate [cytosol] + H+ [cytosol] | several | 3.6.3.27, 3.A.1.7.-, 7.3.2.1 | (1423829_._3_._peg_._1559 or 1423829_._3_._peg_._2443) and (1423829_._3_._peg_._1562 or 1423829_._3_._peg_._1563) and 1423829_._3_._peg_._1560 and 1423829_._3_._peg_._1561 | -
rxn05219_c: nonpolar-amino-acid-transporting ATPase | H2O [cytosol] + ATP [cytosol] + L-Methionine [extracellular] => ADP [cytosol] + Phosphate [cytosol] + L-Methionine [cytosol] + H+ [cytosol] | several | 3.6.3.22 | (1423829_._3_._peg_._420 or 1423829_._3_._peg_._889 or 1423829_._3_._peg_._890) and 1423829_._3_._peg_._887 | -
rxn10113_c: cytochrome oxidase bo3 (ubiquinol-8: 2.5 protons) | 0.5 O2 [cytosol] + 2.5 H+ [cytosol] + Ubiquinol-8 [cytosol] => H2O [cytosol] + 2.5 H+ [extracellular] + Ubiquinone-8 [cytosol] | several | - | (1423829_._3_._peg_._1292 or 1423829_._3_._peg_._2999 or 1423829_._3_._peg_._3000) and (1423829_._3_._peg_._1293 or 1423829_._3_._peg_._2999 or 1423829_._3_._peg_._3000) | -
rxn05184_c: Choline ABC transport | H2O [cytosol] + ATP [cytosol] + Choline sulfate [extracellular] => ADP [cytosol] + Phosphate [cytosol] + H+ [cytosol] + Choline sulfate [cytosol] | several | - | 1423829_._3_._peg_._2570 | -
rxn05150_c: zinc transport via ABC system | H2O [cytosol] + ATP [cytosol] + Zn2+ [extracellular] => ADP [cytosol] + Phosphate [cytosol] + Zn2+ [cytosol] + H+ [cytosol] | several | 3.A.1.15.-, 7.2.2.s | 1423829_._3_._peg_._776 | -
rxn05159_c: choline transport via ABC system | H2O [cytosol] + ATP [cytosol] + Choline [extracellular] => ADP [cytosol] + Phosphate [cytosol] + H+ [cytosol] + Choline [cytosol] | several | - | 1423829_._3_._peg_._2570 | -
rxn05533_c: oligopeptide-transporting ATPase | H2O [cytosol] + ATP [cytosol] + ala-L-asp-L [extracellular] => ADP [cytosol] + Phosphate [cytosol] + H+ [cytosol] + ala-L-asp-L [cytosol] | several | 3.6.3.23, 3.A.1.5.- | (1423829_._3_._peg_._1450 or 1423829_._3_._peg_._217 or 1423829_._3_._peg_._2361) or (1423829_._3_._peg_._1446 or 1423829_._3_._peg_._1447 or 1423829_._3_._peg_._219 or 1423829_._3_._peg_._2359) or (1423829_._3_._peg_._1449 or 1423829_._3_._peg_._216 or 1423829_._3_._peg_._2360) or (1423829_._3_._peg_._220 or 1423829_._3_._peg_._221 or 1423829_._3_._peg_._2353 or 1423829_._3_._peg_._2357 or 1423829_._3_._peg_._2980 or 1423829_._3_._peg_._684 or 1423829_._3_._peg_._860) | -
rxn05612_c: melibiose transport in via symport | H+ [extracellular] + Melibiose [extracellular] <=> H+ [cytosol] + Melibiose [cytosol] | several | - | 1423829_._3_._peg_._9 | -
rxn05552_c: ethanesulfonate transport via ABC system | H2O [cytosol] + ATP [cytosol] + ethanesulfonate [extracellular] => ADP [cytosol] + Phosphate [cytosol] + H+ [cytosol] + ethanesulfonate [cytosol] | several | - | 1423829_._3_._peg_._2304 | -
rxn05172_c: ATP phosphohydrolase (taurine-importing) | H2O [cytosol] + ATP [cytosol] + Taurine [extracellular] => ADP [cytosol] + Phosphate [cytosol] + H+ [cytosol] + Taurine [cytosol] | several | 3.6.3.36, 3.A.1.17.- | 1423829_._3_._peg_._2304 | -
rxn12850_c: Gly-Phe ABC transporters | H2O [cytosol] + ATP [cytosol] + Gly-Phe [extracellular] => ADP [cytosol] + Phosphate [cytosol] + H+ [cytosol] + Gly-Phe [cytosol] | several | 3.A.1.5.- | (1423829_._3_._peg_._1450 or 1423829_._3_._peg_._217 or 1423829_._3_._peg_._2361) or (1423829_._3_._peg_._1446 or 1423829_._3_._peg_._1447 or 1423829_._3_._peg_._219 or 1423829_._3_._peg_._2359) or (1423829_._3_._peg_._1449 or 1423829_._3_._peg_._216 or 1423829_._3_._peg_._2360) or (1423829_._3_._peg_._220 or 1423829_._3_._peg_._221 or 1423829_._3_._peg_._2353 or 1423829_._3_._peg_._2357 or 1423829_._3_._peg_._2980 or 1423829_._3_._peg_._684 or 1423829_._3_._peg_._860) | -
rxn05649_c: D-serine transport via proton symport | H+ [extracellular] + D-Serine [extracellular] <=> H+ [cytosol] + D-Serine [cytosol] | several | 2.A.3.1.- | 1423829_._3_._peg_._1363 | -
rxn05307_c: SERt2 | L-Serine [extracellular] + H+ [extracellular] <=> L-Serine [cytosol] + H+ [cytosol] | several | 2.A.42.-.- | 1423829_._3_._peg_._1363 | -
rxn05671_c: D-xylose transport in via proton symport | H+ [extracellular] + Xylose [extracellular] <=> H+ [cytosol] + Xylose [cytosol] | several | - | 1423829_._3_._peg_._387 | -
rxn05183_c: D-methionine transport via ABC system | H2O [cytosol] + ATP [cytosol] + D-Methionine [extracellular] => ADP [cytosol] + Phosphate [cytosol] + H+ [cytosol] + D-Methionine [cytosol] | several | 7.4.2.j | (1423829_._3_._peg_._420 or 1423829_._3_._peg_._889 or 1423829_._3_._peg_._890) and 1423829_._3_._peg_._887 | -
rxn05193_c: Butyro-betaine ABC transport | H2O [cytosol] + ATP [cytosol] + Butyro-betaine [extracellular] => ADP [cytosol] + Phosphate [cytosol] + H+ [cytosol] + Butyro-betaine [cytosol] | several | - | (1423829_._3_._peg_._1078 or 1423829_._3_._peg_._498) and (1423829_._3_._peg_._1079 or 1423829_._3_._peg_._499) and (1423829_._3_._peg_._1079 or 1423829_._3_._peg_._500) | -
rxn12848_c: Gly-Cys ABC transporters | H2O [cytosol] + ATP [cytosol] + Gly-Cys [extracellular] => ADP [cytosol] + Phosphate [cytosol] + H+ [cytosol] + Gly-Cys [cytosol] | several | 3.A.1.5.- | (1423829_._3_._peg_._1450 or 1423829_._3_._peg_._217 or 1423829_._3_._peg_._2361) or (1423829_._3_._peg_._1446 or 1423829_._3_._peg_._1447 or 1423829_._3_._peg_._219 or 1423829_._3_._peg_._2359) or (1423829_._3_._peg_._1449 or 1423829_._3_._peg_._216 or 1423829_._3_._peg_._2360) or (1423829_._3_._peg_._220 or 1423829_._3_._peg_._221 or 1423829_._3_._peg_._2353 or 1423829_._3_._peg_._2357 or 1423829_._3_._peg_._2980 or 1423829_._3_._peg_._684 or 1423829_._3_._peg_._860) | -
rxn05202_c: Xanthine ion-coupled transport | H+ [extracellular] + XAN [extracellular] <=> H+ [cytosol] + XAN [cytosol] | several | 2.A.40.-.- | 1423829_._3_._peg_._315 | -
rxn05547_c: oligopeptide-transporting ATPase | H2O [cytosol] + ATP [cytosol] + Gly-Gln [extracellular] => ADP [cytosol] + Phosphate [cytosol] + H+ [cytosol] + Gly-Gln [cytosol] | several | 3.6.3.23, 3.A.1.5.- | (1423829_._3_._peg_._1450 or 1423829_._3_._peg_._217 or 1423829_._3_._peg_._2361) or (1423829_._3_._peg_._1446 or 1423829_._3_._peg_._1447 or 1423829_._3_._peg_._219 or 1423829_._3_._peg_._2359) or (1423829_._3_._peg_._1449 or 1423829_._3_._peg_._216 or 1423829_._3_._peg_._2360) or (1423829_._3_._peg_._220 or 1423829_._3_._peg_._221 or 1423829_._3_._peg_._2353 or 1423829_._3_._peg_._2357 or 1423829_._3_._peg_._2980 or 1423829_._3_._peg_._684 or 1423829_._3_._peg_._860) | -
rxn05645_c: riboflavin transport in via proton symport | H+ [extracellular] + Riboflavin [extracellular] <=> H+ [cytosol] + Riboflavin [cytosol] | several | - | 1423829_._3_._peg_._1925 | -
rxn05608_c: ATP phosphohydrolase (disaccharide-importing) | H2O [cytosol] + ATP [cytosol] + Amylotriose [extracellular] => ADP [cytosol] + Phosphate [cytosol] + H+ [cytosol] + Amylotriose [cytosol] | several | 3.6.3.18 | 1423829_._3_._peg_._1190 | -
rxn05494_c: D-alanine transport via proton symport | H+ [extracellular] + D-Alanine [extracellular] <=> H+ [cytosol] + D-Alanine [cytosol] | several | 2.A.3.1.- | 1423829_._3_._peg_._1363 or 1423829_._3_._peg_._1363 | -
rxn05549_c: monosaccharide-transporting ATPase | H2O [cytosol] + ATP [cytosol] + Thyminose [extracellular] => ADP [cytosol] + Phosphate [cytosol] + H+ [cytosol] + Thyminose [cytosol] | several | 3.6.3.17 | 1423829_._3_._peg_._1705 and 1423829_._3_._peg_._1706 and 1423829_._3_._peg_._1707 | -
rxn05170_c: Maltose-ABC transport | H2O [cytosol] + ATP [cytosol] + Maltose [extracellular] => ADP [cytosol] + Phosphate [cytosol] + H+ [cytosol] + Maltose [cytosol] | several | 3.6.3.18, 3.6.3.19, 3.A.1.1.- | 1423829_._3_._peg_._1190 | -
rxn05594_c: Isethionate transport via ABC system | H2O [cytosol] + ATP [cytosol] + Isethionate [extracellular] => ADP [cytosol] + Phosphate [cytosol] + H+ [cytosol] + Isethionate [cytosol] | several | - | 1423829_._3_._peg_._2304 | -
rxn05512_c: butanesulfonate transport via ABC system | H2O [cytosol] + ATP [cytosol] + butanesulfonate [extracellular] => ADP [cytosol] + Phosphate [cytosol] + H+ [cytosol] + butanesulfonate [cytosol] | several | - | 1423829_._3_._peg_._2304 | -
rxn09674_c: L-lysine reversible transport via proton symport | L-Lysine [extracellular] + H+ [extracellular] <=> L-Lysine [cytosol] + H+ [cytosol] | several | - | 1423829_._3_._peg_._2735 | -
rxn05181_c: Glycine betaine transport via ABC system | H2O [cytosol] + ATP [cytosol] + BET [extracellular] => ADP [cytosol] + Phosphate [cytosol] + H+ [cytosol] + BET [cytosol] | several | 3.A.1.12.- | ((1423829_._3_._peg_._1078 or 1423829_._3_._peg_._498) and (1423829_._3_._peg_._1079 or 1423829_._3_._peg_._499) and (1423829_._3_._peg_._1079 or 1423829_._3_._peg_._500)) or (1423829_._3_._peg_._1078 or 1423829_._3_._peg_._498) | -
rxn12851_c: Gly-Try ABC transporters | H2O [cytosol] + ATP [cytosol] + Gly-Tyr [extracellular] => ADP [cytosol] + Phosphate [cytosol] + H+ [cytosol] + Gly-Tyr [cytosol] | several | 3.A.1.5.- | (1423829_._3_._peg_._1450 or 1423829_._3_._peg_._217 or 1423829_._3_._peg_._2361) or (1423829_._3_._peg_._1446 or 1423829_._3_._peg_._1447 or 1423829_._3_._peg_._219 or 1423829_._3_._peg_._2359) or (1423829_._3_._peg_._1449 or 1423829_._3_._peg_._216 or 1423829_._3_._peg_._2360) or (1423829_._3_._peg_._220 or 1423829_._3_._peg_._221 or 1423829_._3_._peg_._2353 or 1423829_._3_._peg_._2357 or 1423829_._3_._peg_._2980 or 1423829_._3_._peg_._684 or 1423829_._3_._peg_._860) | -
rxn05195_c: ATP phosphohydrolase (ferric-ion-transporting) | H2O [cytosol] + ATP [cytosol] + fe3 [extracellular] => ADP [cytosol] + Phosphate [cytosol] + H+ [cytosol] + fe3 [cytosol] | several | 3.6.3.30, 7.2.2.e | - | -
rxn05209_c: Proton sodium antiport | H+ [cytosol] + Na+ [extracellular] <=> H+ [extracellular] + Na+ [cytosol] | several | - | 1423829_._3_._peg_._2615 or 1423829_._3_._peg_._915 or 1423829_._3_._peg_._915 | -
rxn05618_c: manganese transport in via proton symport | Mn2+ [extracellular] + H+ [extracellular] => Mn2+ [cytosol] + H+ [cytosol] | several | 2.A.55.-.- | 1423829_._3_._peg_._1397 or 1423829_._3_._peg_._1985 or 1423829_._3_._peg_._726 | -
rxn10474_c: cobalt transport in/out via permease (no H+) | Co2+ [cytosol] <=> Co2+ [extracellular] | several | - | 1423829_._3_._peg_._1534 or 1423829_._3_._peg_._1741 or 1423829_._3_._peg_._1982 | -
rxn05504_c: arsenobetaine transport in via ABC system | H2O [cytosol] + ATP [cytosol] + ARSENOBETAINE [extracellular] => ADP [cytosol] + Phosphate [cytosol] + H+ [cytosol] + ARSENOBETAINE [cytosol] | several | - | (1423829_._3_._peg_._1078 or 1423829_._3_._peg_._498) and (1423829_._3_._peg_._1079 or 1423829_._3_._peg_._499) and (1423829_._3_._peg_._1079 or 1423829_._3_._peg_._500) | -
rxn05613_c: L-methionine S-oxide transport via ABC system | H2O [cytosol] + ATP [cytosol] + L-Methionine S-oxide [extracellular] => ADP [cytosol] + Phosphate [cytosol] + H+ [cytosol] + L-Methionine S-oxide [cytosol] | several | - | (1423829_._3_._peg_._420 or 1423829_._3_._peg_._889 or 1423829_._3_._peg_._890) and 1423829_._3_._peg_._887 | -
rxn10343_c: Mercury (Hg+2) ABC transporter | H2O [cytosol] + ATP [cytosol] + Hg2+ [cytosol] => ADP [cytosol] + Phosphate [cytosol] + H+ [cytosol] + Hg2+ [extracellular] | several | - | 1423829_._3_._peg_._1251 or 1423829_._3_._peg_._2699 or 1423829_._3_._peg_._83 | -
rxn05544_c: oligopeptide-transporting ATPase | H2O [cytosol] + ATP [cytosol] + Ala-Leu [extracellular] => ADP [cytosol] + Phosphate [cytosol] + H+ [cytosol] + Ala-Leu [cytosol] | several | 3.6.3.23, 3.A.1.5.- | (1423829_._3_._peg_._1450 or 1423829_._3_._peg_._217 or 1423829_._3_._peg_._2361) or (1423829_._3_._peg_._1446 or 1423829_._3_._peg_._1447 or 1423829_._3_._peg_._219 or 1423829_._3_._peg_._2359) or (1423829_._3_._peg_._1449 or 1423829_._3_._peg_._216 or 1423829_._3_._peg_._2360) or (1423829_._3_._peg_._220 or 1423829_._3_._peg_._221 or 1423829_._3_._peg_._2353 or 1423829_._3_._peg_._2357 or 1423829_._3_._peg_._2980 or 1423829_._3_._peg_._684 or 1423829_._3_._peg_._860) | -
rxn05599_c: cysteate transport via ABC system | H2O [cytosol] + ATP [cytosol] + L-Cysteate [extracellular] => ADP [cytosol] + Phosphate [cytosol] + H+ [cytosol] + L-Cysteate [cytosol] | several | - | 1423829_._3_._peg_._2304 | -
rxn05537_c: oligopeptide-transporting ATPase | H2O [cytosol] + ATP [cytosol] + gly-asp-L [extracellular] => ADP [cytosol] + Phosphate [cytosol] + H+ [cytosol] + gly-asp-L [cytosol] | several | 3.6.3.23 | (1423829_._3_._peg_._1450 or 1423829_._3_._peg_._217 or 1423829_._3_._peg_._2361) or (1423829_._3_._peg_._1446 or 1423829_._3_._peg_._1447 or 1423829_._3_._peg_._219 or 1423829_._3_._peg_._2359) or (1423829_._3_._peg_._1449 or 1423829_._3_._peg_._216 or 1423829_._3_._peg_._2360) or (1423829_._3_._peg_._220 or 1423829_._3_._peg_._221 or 1423829_._3_._peg_._2353 or 1423829_._3_._peg_._2357 or 1423829_._3_._peg_._2980 or 1423829_._3_._peg_._684 or 1423829_._3_._peg_._860) | -
rxn05620_c: MOPS transport via ABC system | H2O [cytosol] + ATP [cytosol] + MOPS [extracellular] => ADP [cytosol] + Phosphate [cytosol] + H+ [cytosol] + MOPS [cytosol] | several | - | 1423829_._3_._peg_._2304 | -
rxn10806_c: cytochrome oxidase bd (menaquinol-8: 2 protons) | 0.5 O2 [cytosol] + 2 H+ [cytosol] + Menaquinol 8 [cytosol] => H2O [cytosol] + 2 H+ [extracellular] + Menaquinone 8 [cytosol] | several | - | (1423829_._3_._peg_._1293 or 1423829_._3_._peg_._2999 or 1423829_._3_._peg_._3000) or (1423829_._3_._peg_._1292 or 1423829_._3_._peg_._2999 or 1423829_._3_._peg_._3000) | -
rxn05192_c: Crotono-betaine ABC transport | H2O [cytosol] + ATP [cytosol] + crotonobetaine [extracellular] => ADP [cytosol] + Phosphate [cytosol] + H+ [cytosol] + crotonobetaine [cytosol] | several | - | (1423829_._3_._peg_._1078 or 1423829_._3_._peg_._498) and (1423829_._3_._peg_._1079 or 1423829_._3_._peg_._499) and (1423829_._3_._peg_._1079 or 1423829_._3_._peg_._500) | -
rxn05656_c: sulfoacetate transport via ABC system | H2O [cytosol] + ATP [cytosol] + Sulfoacetate [extracellular] => ADP [cytosol] + Phosphate [cytosol] + H+ [cytosol] + Sulfoacetate [cytosol] | several | - | 1423829_._3_._peg_._2304 | -
rxn05538_c: Dipeptide transport via ABC system (gly-pro-L) | H2O [cytosol] + ATP [cytosol] + gly-pro-L [extracellular] => ADP [cytosol] + Phosphate [cytosol] + H+ [cytosol] + gly-pro-L [cytosol] | several | 3.A.1.5.- | (1423829_._3_._peg_._1450 or 1423829_._3_._peg_._217 or 1423829_._3_._peg_._2361) or (1423829_._3_._peg_._1446 or 1423829_._3_._peg_._1447 or 1423829_._3_._peg_._219 or 1423829_._3_._peg_._2359) or (1423829_._3_._peg_._1449 or 1423829_._3_._peg_._216 or 1423829_._3_._peg_._2360) or (1423829_._3_._peg_._220 or 1423829_._3_._peg_._221 or 1423829_._3_._peg_._2353 or 1423829_._3_._peg_._2357 or 1423829_._3_._peg_._2980 or 1423829_._3_._peg_._684 or 1423829_._3_._peg_._860) | -
rxn10174_c: maltohexaose transport via ABC system | H2O [cytosol] + ATP [cytosol] + Maltohexaose [extracellular] => ADP [cytosol] + Phosphate [cytosol] + H+ [cytosol] + Maltohexaose [cytosol] | several | - | 1423829_._3_._peg_._1190 | -
rxn12849_c: Gly-Leu ABC transporters | H2O [cytosol] + ATP [cytosol] + Gly-Leu [extracellular] => ADP [cytosol] + Phosphate [cytosol] + H+ [cytosol] + Gly-Leu [cytosol] | several | 3.A.1.5.- | (1423829_._3_._peg_._1450 or 1423829_._3_._peg_._217 or 1423829_._3_._peg_._2361) or (1423829_._3_._peg_._1446 or 1423829_._3_._peg_._1447 or 1423829_._3_._peg_._219 or 1423829_._3_._peg_._2359) or (1423829_._3_._peg_._1449 or 1423829_._3_._peg_._216 or 1423829_._3_._peg_._2360) or (1423829_._3_._peg_._220 or 1423829_._3_._peg_._221 or 1423829_._3_._peg_._2353 or 1423829_._3_._peg_._2357 or 1423829_._3_._peg_._2980 or 1423829_._3_._peg_._684 or 1423829_._3_._peg_._860) | -
rxn05149_c: ABC-type manganese permease complex | H2O [cytosol] + ATP [cytosol] + Mn2+ [extracellular] => ADP [cytosol] + Phosphate [cytosol] + Mn2+ [cytosol] + H+ [cytosol] | several | 3.6.3.35, 3.A.1.15.-, 7.2.2.c | 1423829_._3_._peg_._1387 and 1423829_._3_._peg_._1388 and 1423829_._3_._peg_._1389 | -
rxn05468_c: O2 transport via diffusion | O2 [extracellular] <=> O2 [cytosol] | several | - | - | -
rxn05534_c: Dipeptide transport via ABC system (gly-glu) | H2O [cytosol] + ATP [cytosol] + gly-glu-L [extracellular] => ADP [cytosol] + Phosphate [cytosol] + H+ [cytosol] + gly-glu-L [cytosol] | several | - | (1423829_._3_._peg_._1450 or 1423829_._3_._peg_._217 or 1423829_._3_._peg_._2361) or (1423829_._3_._peg_._1446 or 1423829_._3_._peg_._1447 or 1423829_._3_._peg_._219 or 1423829_._3_._peg_._2359) or (1423829_._3_._peg_._1449 or 1423829_._3_._peg_._216 or 1423829_._3_._peg_._2360) or (1423829_._3_._peg_._220 or 1423829_._3_._peg_._221 or 1423829_._3_._peg_._2353 or 1423829_._3_._peg_._2357 or 1423829_._3_._peg_._2980 or 1423829_._3_._peg_._684 or 1423829_._3_._peg_._860) | -
rxn05621_c: methanesulfonate transport via ABC system | H2O [cytosol] + ATP [cytosol] + methanesulfonate [extracellular] => ADP [cytosol] + Phosphate [cytosol] + H+ [cytosol] + methanesulfonate [cytosol] | several | - | 1423829_._3_._peg_._2304 | -
rxn05540_c: oligopeptide-transporting ATPase | H2O [cytosol] + ATP [cytosol] + Ala-Gln [extracellular] => ADP [cytosol] + Phosphate [cytosol] + H+ [cytosol] + Ala-Gln [cytosol] | several | 3.6.3.23, 3.A.1.5.- | (1423829_._3_._peg_._1450 or 1423829_._3_._peg_._217 or 1423829_._3_._peg_._2361) or (1423829_._3_._peg_._1446 or 1423829_._3_._peg_._1447 or 1423829_._3_._peg_._219 or 1423829_._3_._peg_._2359) or (1423829_._3_._peg_._1449 or 1423829_._3_._peg_._216 or 1423829_._3_._peg_._2360) or (1423829_._3_._peg_._220 or 1423829_._3_._peg_._221 or 1423829_._3_._peg_._2353 or 1423829_._3_._peg_._2357 or 1423829_._3_._peg_._2980 or 1423829_._3_._peg_._684 or 1423829_._3_._peg_._860) | -
rxn05197_c: Uracil permease | H+ [extracellular] + Uracil [extracellular] <=> H+ [cytosol] + Uracil [cytosol] | several | 2.A.40.-.- | 1423829_._3_._peg_._1134 | -
rxn05155_c: ATP phosphohydrolase (polar-amino-acid-importing) | H2O [cytosol] + ATP [cytosol] + L-Glutamine [extracellular] => ADP [cytosol] + Phosphate [cytosol] + L-Glutamine [cytosol] + H+ [cytosol] | several | 3.6.3.21, 7.4.2.1 | 1423829_._3_._peg_._2519 or 1423829_._3_._peg_._2929 | -
rxn05536_c: Dipeptide transport via ABC system (met-ala) | H2O [cytosol] + ATP [cytosol] + met-L-ala-L [extracellular] => ADP [cytosol] + Phosphate [cytosol] + H+ [cytosol] + met-L-ala-L [cytosol] | several | 3.A.1.5.- | (1423829_._3_._peg_._1450 or 1423829_._3_._peg_._217 or 1423829_._3_._peg_._2361) or (1423829_._3_._peg_._1446 or 1423829_._3_._peg_._1447 or 1423829_._3_._peg_._219 or 1423829_._3_._peg_._2359) or (1423829_._3_._peg_._1449 or 1423829_._3_._peg_._216 or 1423829_._3_._peg_._2360) or (1423829_._3_._peg_._220 or 1423829_._3_._peg_._221 or 1423829_._3_._peg_._2353 or 1423829_._3_._peg_._2357 or 1423829_._3_._peg_._2980 or 1423829_._3_._peg_._684 or 1423829_._3_._peg_._860) | -
rxn05546_c: Dipeptide transport via ABC system (gly-asn) | H2O [cytosol] + ATP [cytosol] + gly-asn-L [extracellular] => ADP [cytosol] + Phosphate [cytosol] + H+ [cytosol] + gly-asn-L [cytosol] | several | 3.A.1.5.- | (1423829_._3_._peg_._1450 or 1423829_._3_._peg_._217 or 1423829_._3_._peg_._2361) or (1423829_._3_._peg_._1446 or 1423829_._3_._peg_._1447 or 1423829_._3_._peg_._219 or 1423829_._3_._peg_._2359) or (1423829_._3_._peg_._1449 or 1423829_._3_._peg_._216 or 1423829_._3_._peg_._2360) or (1423829_._3_._peg_._220 or 1423829_._3_._peg_._221 or 1423829_._3_._peg_._2353 or 1423829_._3_._peg_._2357 or 1423829_._3_._peg_._2980 or 1423829_._3_._peg_._684 or 1423829_._3_._peg_._860) | -
rxn05206_c: Potassium uptake | K+ [extracellular] <=> K+ [cytosol] | several | 1.A.1.-.- | 1423829_._3_._peg_._2664 | -
rxn05543_c: oligopeptide-transporting ATPase | H2O [cytosol] + ATP [cytosol] + Ala-His [extracellular] => ADP [cytosol] + Phosphate [cytosol] + H+ [cytosol] + Ala-His [cytosol] | several | 3.6.3.23, 3.A.1.5.- | (1423829_._3_._peg_._1450 or 1423829_._3_._peg_._217 or 1423829_._3_._peg_._2361) or (1423829_._3_._peg_._1446 or 1423829_._3_._peg_._1447 or 1423829_._3_._peg_._219 or 1423829_._3_._peg_._2359) or (1423829_._3_._peg_._1449 or 1423829_._3_._peg_._216 or 1423829_._3_._peg_._2360) or (1423829_._3_._peg_._220 or 1423829_._3_._peg_._221 or 1423829_._3_._peg_._2353 or 1423829_._3_._peg_._2357 or 1423829_._3_._peg_._2980 or 1423829_._3_._peg_._684 or 1423829_._3_._peg_._860) | -
rxn05177_c: thiamine transport via ABC system | H2O [cytosol] + ATP [cytosol] + Thiamin [extracellular] => ADP [cytosol] + Phosphate [cytosol] + H+ [cytosol] + Thiamin [cytosol] | several | 7.6.2.p | 1423829_._3_._peg_._1719 and 1423829_._3_._peg_._1720 | -
rxn05593_c: Myo-inositol transporter 1 | H+ [extracellular] + L-Inositol [extracellular] <=> H+ [cytosol] + L-Inositol [cytosol] | several | - | 1423829_._3_._peg_._69 | -
rxn05467_c: CO2 transporter via diffusion | CO2 [extracellular] <=> CO2 [cytosol] | several | - | - | -
rxn05255_c: folate transport via proton simport | H+ [extracellular] + Folate [extracellular] => H+ [cytosol] + Folate [cytosol] | several | - | - | -
rxn10161_c: Octadecanoate transport via proton symport | H+ [extracellular] + ocdca [extracellular] => H+ [cytosol] + ocdca [cytosol] | several | - | - | -
rxn05514_c: calcium transport in/out via proton antiporter | Ca2+ [extracellular] + H+ [cytosol] => Ca2+ [cytosol] + H+ [extracellular] | several | 2.A.19.-.- | - | -
rxn05663_c: L-tryptophan transport in via proton symport | L-Tryptophan [extracellular] + H+ [extracellular] => L-Tryptophan [cytosol] + H+ [cytosol] | several | 2.A.3.1.- | - | -
rxn05175_c: spermidine transport via ABC system | H2O [cytosol] + ATP [cytosol] + Spermidine [extracellular] => ADP [cytosol] + Phosphate [cytosol] + H+ [cytosol] + Spermidine [cytosol] | several | 3.6.3.31 | - | -
rxn10473_c: chlorideion transport out via diffusion | Cl- [extracellular] => Cl- [cytosol] | several | - | - | -
rxn05148_c: Heme transport via ABC system | H2O [cytosol] + ATP [cytosol] + Heme [extracellular] => ADP [cytosol] + Phosphate [cytosol] + Heme [cytosol] + H+ [cytosol] | several | - | - | -
rxn12664_c: Menaquinone transport | Menaquinone 7 [extracellular] => Menaquinone 7 [cytosol] | several | - | - | -
rxn10180_c: Pantothenate sodium symporter | PAN [extracellular] + Na+ [extracellular] => PAN [cytosol] + Na+ [cytosol] | several | - | - | -
rxn10181_c: NMN permease | Nicotinamide ribonucleotide [extracellular] => Nicotinamide ribonucleotide [cytosol] | several | - | - | -
rxn05651_c: sulfate transport in via proton symport | Sulfate [extracellular] + H+ [extracellular] => Sulfate [cytosol] + H+ [cytosol] | several | 2.A.53.-.- | - | -
rxn10124_c: NADH dehydrogenase (demethylmenaquinone-8 & 2.8 protons) | NAD [cytosol] + 2.8 H+ [extracellular] + 2-Demethylmenaquinol 8 [cytosol] => NADH [cytosol] + 3.8 H+ [cytosol] + 2-Demethylmenaquinone 8 [cytosol] | several | 1.6.5.3 | - | -
rxn05244_c: Branched chain amino acid:H+ symporter (Isoleucine) | H+ [extracellular] + L-Isoleucine [extracellular] => H+ [cytosol] + L-Isoleucine [cytosol] | several | - | - | -
rxn05669_c: L-valine transport in via proton symport | H+ [extracellular] + L-Valine [extracellular] => H+ [cytosol] + L-Valine [cytosol] | several | - | - | -
rxn05303_c: ARGt2 | L-Arginine [extracellular] + H+ [extracellular] => L-Arginine [cytosol] + H+ [cytosol] | several | - | - | -
rxn10481_c: Copper transport via ABC system | H2O [cytosol] + ATP [cytosol] + Cu2+ [extracellular] => ADP [cytosol] + Phosphate [cytosol] + Cu2+ [cytosol] + H+ [cytosol] | several | - | 1423829_._3_._peg_._1251 or 1423829_._3_._peg_._2699 or 1423829_._3_._peg_._83 | -
rxn05528_c: Copper-transporting ATPase | H2O [cytosol] + ATP [cytosol] + Cu2+ [cytosol] => ADP [cytosol] + Phosphate [cytosol] + Cu2+ [extracellular] + H+ [cytosol] | several | 3.6.3.-, 3.6.3.4, 3.A.3.-.- | 1423829_._3_._peg_._1251 or 1423829_._3_._peg_._2699 or 1423829_._3_._peg_._83 | -
rxn10571_c: Mg2+-importing ATPase | H2O [cytosol] + ATP [cytosol] + Mg [extracellular] => ADP [cytosol] + Phosphate [cytosol] + H+ [cytosol] + Mg [cytosol] | several | 3.6.3.2, 7.2.2.m | - | -
rxn05616_c: magnesium transport in/out via permease (no H+) | Mg [cytosol] <=> Mg [extracellular] | several | 1.A.35.-.- | 1423829_._3_._peg_._1534 or 1423829_._3_._peg_._1741 or 1423829_._3_._peg_._1982 | -
rxn05160_c: monosaccharide-transporting ATPase | H2O [cytosol] + ATP [cytosol] + D-Ribose [extracellular] => ADP [cytosol] + Phosphate [cytosol] + H+ [cytosol] + D-Ribose [cytosol] | several | 3.6.3.17 | 1423829_._3_._peg_._1705 and 1423829_._3_._peg_._1706 and 1423829_._3_._peg_._1707 | -
rxn05644_c: D-ribose transport out via ABC system | H2O [cytosol] + ATP [cytosol] + D-Ribose [cytosol] => ADP [cytosol] + Phosphate [cytosol] + H+ [cytosol] + D-Ribose [extracellular] | several | 3.A.1.2.- | 1423829_._3_._peg_._1705 and 1423829_._3_._peg_._1706 and 1423829_._3_._peg_._1707 | -

Genes: 1423829_._3_._peg_._1293, 1423829_._3_._peg_._2999, 1423829_._3_._peg_._3000, 1423829_._3_._peg_._420, 1423829_._3_._peg_._889, 1423829_._3_._peg_._890, 1423829_._3_._peg_._887, 1423829_._3_._peg_._1251, 1423829_._3_._peg_._2699, 1423829_._3_._peg_._83, 1423829_._3_._peg_._1363, 1423829_._3_._peg_._1450, 1423829_._3_._peg_._217, 1423829_._3_._peg_._2361, 1423829_._3_._peg_._1446, 1423829_._3_._peg_._1447, 1423829_._3_._peg_._219, 1423829_._3_._peg_._2359, 1423829_._3_._peg_._1449, 1423829_._3_._peg_._216, 1423829_._3_._peg_._2360, 1423829_._3_._peg_._220, 1423829_._3_._peg_._221, 1423829_._3_._peg_._2353, 1423829_._3_._peg_._2357, 1423829_._3_._peg_._2980, 1423829_._3_._peg_._684, 1423829_._3_._peg_._860, 1423829_._3_._peg_._1280, 1423829_._3_._peg_._301, 1423829_._3_._peg_._68, 1423829_._3_._peg_._1901, 1423829_._3_._peg_._2158, 1423829_._3_._peg_._2160, 1423829_._3_._peg_._2159, 1423829_._3_._peg_._2029, 1423829_._3_._peg_._2406, 1423829_._3_._peg_._2031, 1423829_._3_._peg_._627, 1423829_._3_._peg_._926, 1423829_._3_._peg_._2304, 1423829_._3_._peg_._4, 1423829_._3_._peg_._1669, 1423829_._3_._peg_._1559, 1423829_._3_._peg_._2443, 1423829_._3_._peg_._1562, 1423829_._3_._peg_._1563, 1423829_._3_._peg_._1560, 1423829_._3_._peg_._1561, 1423829_._3_._peg_._1292, 1423829_._3_._peg_._2570, 1423829_._3_._peg_._776, 1423829_._3_._peg_._1303, 1423829_._3_._peg_._9, 1423829_._3_._peg_._1117, 1423829_._3_._peg_._1118, 1423829_._3_._peg_._2337, 1423829_._3_._peg_._387, 1423829_._3_._peg_._1078, 1423829_._3_._peg_._498, 1423829_._3_._peg_._1079, 1423829_._3_._peg_._499, 1423829_._3_._peg_._500, 1423829_._3_._peg_._611, 1423829_._3_._peg_._609, 1423829_._3_._peg_._315, 1423829_._3_._peg_._1925, 1423829_._3_._peg_._1190, 1423829_._3_._peg_._2074, 1423829_._3_._peg_._2076, 1423829_._3_._peg_._2949, 1423829_._3_._peg_._2947, 1423829_._3_._peg_._414, 1423829_._3_._peg_._2948, 1423829_._3_._peg_._1705, 1423829_._3_._peg_._1706, 1423829_._3_._peg_._1707, 1423829_._3_._peg_._2735, 1423829_._3_._peg_._2615, 1423829_._3_._peg_._915, 1423829_._3_._peg_._1397, 1423829_._3_._peg_._1985, 1423829_._3_._peg_._726, 1423829_._3_._peg_._1534, 1423829_._3_._peg_._1741, 1423829_._3_._peg_._1982, 1423829_._3_._peg_._2896, 1423829_._3_._peg_._2898, 1423829_._3_._peg_._901, 1423829_._3_._peg_._1387, 1423829_._3_._peg_._1388, 1423829_._3_._peg_._1389, 1423829_._3_._peg_._1134, 1423829_._3_._peg_._2519, 1423829_._3_._peg_._2929, 1423829_._3_._peg_._2664, 1423829_._3_._peg_._1719, 1423829_._3_._peg_._1720, 1423829_._3_._peg_._1121, 1423829_._3_._peg_._1326, 1423829_._3_._peg_._2958, 1423829_._3_._peg_._455, 1423829_._3_._peg_._46, 1423829_._3_._peg_._1322, 1423829_._3_._peg_._2341, 1423829_._3_._peg_._2961, 1423829_._3_._peg_._456, 1423829_._3_._peg_._48, 1423829_._3_._peg_._1122, 1423829_._3_._peg_._1785, 1423829_._3_._peg_._2959, 1423829_._3_._peg_._45, 1423829_._3_._peg_._458, 1423829_._3_._peg_._69